blankName (saracardoso/Metabolic_Models): Glycolysis / Gluconeogenesis
Organism: Homo sapiens
40 reactions and 81 genes.

1. MAR03905, EC 1.1.1.1, 1.1.1.71
   ethanol + NAD+ => acetaldehyde + H+ + NADH  (cytosol)
   Genes: ADHFE1 or ADH6 or PTGR3 or ADH1A or ADH7 or ADH1B or ADH5 or ADH4 or ADH1C
   Evidence: PMID 10868354, 12491384, 12818203, 14674758, 15289102, 15299346, 15327949, 15682493, 15713978 Closed in the default model.

2. MAR04283, EC 1.2.1.5
   acetaldehyde + H2O + NADP+ => acetate + 2 H+ + NADPH  (cytosol)
   Genes: ALDH3B1 or ALDH3A1 or ALDH3B2 or ALDH1A3
   Evidence: PMID 16411662, 2060039, 7779080, 8155713, 8605195, 9228057 Closed in the default model.

3. MAR04097, EC 6.2.1.1
   acetate + ATP + CoA => acetyl-CoA + AMP + PPi  (cytosol)
   Genes: ACSS2
   Evidence: PMID 10843999, 11150295, 2884217, 4737256, 5995 Closed in the default model.

4. MAR04133, EC 6.2.1.1
   acetate + ATP + H+ => acetyl adenylate + PPi  (cytosol)
   Genes: ACSS2
   Evidence: PMID 10843999, 14086739, 238571, 2901103 Closed in the default model.

5. MAR04108, EC 6.2.1.1
   acetyl adenylate + CoA => acetyl-CoA + AMP + H+  (cytosol)
   Genes: ACSS2
   Evidence: PMID 10843999, 14086739, 238571, 2901103 Closed in the default model.

6. MAR03907, EC 1.1.1.2
   ethanol + NADP+ => acetaldehyde + H+ + NADPH  (cytosol)
   Genes: AKR1A1 Closed in the default model.

7. MAR04137, EC 1.2.4.1, 2.3.1.12, 1.8.1.4, 1.2.1.51
   CoA + NAD+ + pyruvate => acetyl-CoA + CO2 + NADH  (mitochondria)
   Genes: DLD and PDHX and (PDHA1 or PDHA2) and DLAT and PDHB
   Evidence: PMID 11079566, 2643922, 8548923, 2249846 Closed in the default model.

8. MAR04281, EC 1.1.1.27
   H+ + NADH + pyruvate <=> L-lactate + NAD+  (peroxisome)
   Genes: LDHB or LDHA or UEVLD or LDHC or LDHAL6A or LDHAL6B
   Evidence: PMID 12042361, 17045662, 7449128, 9927705

9. MAR08357, EC 1.2.1.3
   acetaldehyde + H2O + NAD+ => acetate + 2 H+ + NADH  (mitochondria)
   Genes: ALDH3A2 or ALDH2 or ALDH1B1 or ALDH9A1 or ALDH7A1 Closed in the default model.

10. MAR04099, EC 6.2.1.1
   acetate + ATP + CoA => acetyl-CoA + AMP + PPi  (mitochondria)
   Genes: ACSS3 or ACSS1
   Evidence: PMID 10843999, 11150295, 2884217, 4737256, 5995 Closed in the default model.

11. MAR04360, EC 1.2.1.49
   H2O + methylglyoxal + NADP+ => 2 H+ + NADPH + pyruvate  (cytosol)
   Genes: PTGR3
   Evidence: PMID 20958, 4383524, 4391087, 6014, 7107625, 7107626, 7144586, 7763257, 7993370 Closed in the default model.

12. MAR04388, EC 1.1.1.27
   H+ + NADH + pyruvate <=> L-lactate + NAD+  (cytosol)
   Genes: LDHB or LDHA or UEVLD or LDHC or LDHAL6A or LDHAL6B
   Evidence: PMID 12042361, 17045662, 7449128, 9927705

13. MAR04363, EC 4.2.1.11
   2-phospho-D-glycerate <=> H2O + PEP  (cytosol)
   Genes: ENO1 or ENO3 or ENO2
   Evidence: PMID 3536714, 7357031

14. MAR04358, EC 2.7.1.40
   ADP + H+ + PEP => ATP + pyruvate  (cytosol)
   Genes: PKM or TMEM54 or PKLR or HCN3
   Evidence: PMID 1009117, 7154942 Closed in the default model.

15. MAR04365, EC 5.4.2.11
   2-phospho-D-glycerate <=> 3-phospho-D-glycerate  (cytosol)
   Genes: PGAM2 or PGAM1 or BPGM or PGAM4
   Evidence: PMID 2840859, 6322090, 9688259

16. MAR04368, EC 2.7.2.3
   1,3-bisphospho-D-glycerate + ADP <=> 3-phospho-D-glycerate + ATP  (cytosol)
   Genes: CRISP3 or PGK1 or MIA3 or PGK2
   Evidence: PMID 367367, 4203909

17. MAR04370, EC 3.6.1.7
   1,3-bisphospho-D-glycerate + H2O => 3-phospho-D-glycerate + H+ + Pi  (cytosol)
   Genes: ACYP1 or ACYP2 Closed in the default model.

18. MAR04371, EC 5.4.2.1, 5.4.2.4
   1,3-bisphospho-D-glycerate => 2,3-bisphospho-D-glycerate + H+  (cytosol)
   Genes: PGAM2 or PGAM1 or BPGM or PGAM4

19. MAR04372, EC 3.1.3.13
   2,3-bisphospho-D-glycerate + H2O => 3-phospho-D-glycerate + Pi  (cytosol)
   Genes: BPGM Closed in the default model.

20. MAR04373, EC 1.2.1.12
   1,3-bisphospho-D-glycerate + H+ + NADH <=> GAP + NAD+ + Pi  (cytosol)
   Genes: GAPDHS or GAPDH
   Evidence: PMID 12027953, 14993695, 3370218, 7144574

21. MAR04375, EC 4.1.2.13
   DHAP + GAP <=> fructose-1,6-bisphosphate  (cytosol)
   Genes: ALDOC or ALDOB or ALDOA or LOC112694756
   Evidence: PMID 10641038, 10797566, 12417303, 12676688, 1392515, 2752067

22. MAR04377, EC 3.1.3.11
   fructose-1,6-bisphosphate + H2O => fructose-6-phosphate + Pi  (cytosol)
   Genes: FBP2 or FBP1
   Evidence: PMID 15295071, 214743, 3032541 Closed in the default model.

23. MAR04379, EC 2.7.1.11
   ATP + fructose-6-phosphate => ADP + fructose-1,6-bisphosphate + H+  (cytosol)
   Genes: PFKP or PFKL or PFKM
   Evidence: PMID 12049998, 5667967 Closed in the default model.

24. MAR04301, EC 2.7.1.11
   fructose-6-phosphate + UTP => fructose-1,6-bisphosphate + H+ + UDP  (cytosol)
   Genes: PFKP or PFKL or PFKM or CFAP410
   Evidence: PMID 11945275, 4276999 Closed in the default model.

25. MAR04381, EC 5.3.1.9
   fructose-6-phosphate => glucose-6-phosphate  (cytosol)
   Genes: GPI
   Evidence: PMID 2272676, 2843500 Closed in the default model.

26. MAR04396, EC 5.4.2.2, 5.4.2.5, 5.4.2.6, 5.2.2.2
   glucose-1-phosphate <=> glucose-6-phosphate  (cytosol)
   Genes: PGM1 or PGM5 or PGM2
   Evidence: PMID 600270

27. MAR07748, EC 5.3.1.9
   beta-D-glucose-6-phosphate <=> glucose-6-phosphate  (cytosol)
   Genes: GPI

28. MAR04391, EC 5.3.1.1
   DHAP <=> GAP  (cytosol)
   Genes: TPI1
   Evidence: PMID 1168838, 15262334, 15522269, 1959537, 2339591

29. MAR04521, EC 3.1.3.9
   glucose-6-phosphate + H2O => glucose + Pi  (endoplasmic reticulum)
   Genes: G6PC1 or G6PC3 or G6PC2
   Evidence: PMID 12101013, 12485600, 1662952, 6291517, 6321405, 6935637

30. MAR06410, EC 1.2.4.1
   H+ + lipoamide + pyruvate => CO2 + S-acetyldihydrolipoamide  (mitochondria)
   Genes: (PDHA1 and PDHB) or (PDHA2 and PDHB)
   Evidence: PMID 18032470, 2323578, 2748588 Closed in the default model.

31. MAR06412, EC 2.3.1.12
   CoA + S-acetyldihydrolipoamide => acetyl-CoA + dihydrolipoamide  (mitochondria)
   Genes: (DLD and PDHA1 and DLAT and PDHB) or (DLD and DLAT and PDHA2 and PDHB)
   Evidence: PMID 12108679, 14741190 Closed in the default model.

32. MAR07745, EC 5.1.3.3
   beta-D-glucose <=> glucose  (cytosol)
   Genes: GALM

33. MAR04394, EC 2.7.1.1, 2.7.1.2, 2.7.1.147
   ATP + glucose => ADP + glucose-6-phosphate + H+  (cytosol)
   Genes: GCK or HKDC1 or HK1 or ADPGK or HK2 or HK3
   Evidence: PMID 16906315, 7061426, 7150652, 8717435 Closed in the default model.

34. MAR07746, EC 2.7.1.1, 2.7.1.2
   ATP + beta-D-glucose => ADP + beta-D-glucose-6-phosphate + H+  (cytosol)
   Genes: GCK or HKDC1 or HK1 or HK2 or HK3 Closed in the default model.

35. MAR07749, EC 5.3.1.9
   beta-D-glucose-6-phosphate => fructose-6-phosphate  (cytosol)
   Genes: GPI Closed in the default model.

36. MAR07747, EC 2.7.1.147
   ADP + beta-D-glucose => AMP + beta-D-glucose-6-phosphate + H+  (cytosol)
   Genes: ADPGK

37. MAR08360, EC 1.11.1.6
   ethanol + H2O2 => acetaldehyde + 2 H2O  (peroxisome)
   Genes: CAT

38. MAR08757
   ethanol + H+ + NADPH + O2 => acetaldehyde + 2 H2O + NADP+  (cytosol)
   Genes: CYP2E1 Closed in the default model.

39. Glycerol-3-Phosphate Dehydrogenase (FAD), Mitochondrial, EC 1.1.99.5
   FAD [mitochondria] + sn-glycerol-3-phosphate [cytosol] => DHAP [cytosol] + FADH2 [mitochondria]
   Genes: GPD2
   Evidence: PMID 11385633, 8549872

40. MAR04355, EC 4.1.2.13
   DHAP + erythrose-4-phosphate => sedoheptulose-1,7-bisphosphate  (cytosol)
   Genes: ALDOC or ALDOB or ALDOA or LOC112694756
   Evidence: PMID 10214945, 2198022, 4052378, 4084320, 6952783